AGORA 1.03 Ruminococcus callidus ATCC 2776001: Galactose metabolism
Organism: Ruminococcus callidus ATCC 2776001
6 reactions and 7 genes.

1. b-galactosidase, EC 3.2.1.108, 3.2.1.23
   H2O + Lactose => D-Galactose + D-glucose  (cytosol)
   Genes: (g.215865.CDS.2078 or g.215865.CDS.632) or (g.215865.CDS.632 or g.215865.CDS.2078)

2. Galactokinase
   ATP + D-Galactose => ADP + (2R,3R,4S,5R,6R)-3,4,5-trihydroxy-6-(hydroxymethyl)oxan-2-yl phosphate + H+  (cytosol)
   Genes: g.215865.CDS.2523 or g.215865.CDS.1865

3. Galactose-1-Phosphate Uridylyltransferase, EC 2.7.7.10, 2.7.7.64
   (2R,3R,4S,5R,6R)-3,4,5-trihydroxy-6-(hydroxymethyl)oxan-2-yl phosphate + H+ + UTP <=> Diphosphate + UDP-D-galactose(2-)  (cytosol)
   Genes: g.215865.CDS.1683

4. UDPglucose 4-Epimerase, EC 5.1.3.2
   UDPglucose <=> UDP-D-galactose(2-)  (cytosol)
   Genes: g.215865.CDS.1516 or g.215865.CDS.2511

5. UDPglucose-Hexose-1-Phosphate Uridylyltransferase, EC 2.7.7.12
   (2R,3R,4S,5R,6R)-3,4,5-trihydroxy-6-(hydroxymethyl)oxan-2-yl phosphate + UDPglucose <=> D-Glucose 1-phosphate + UDP-D-galactose(2-)  (cytosol)

6. UTP-glucose-1-phosphate uridylyltransferase (irreversible), EC 2.7.7.64, 2.7.7.9
   D-Glucose 1-phosphate + H+ + UTP => Diphosphate + UDPglucose  (cytosol)

Genes: g.215865.CDS.2523, g.215865.CDS.1865, g.215865.CDS.1683, g.215865.CDS.2078, g.215865.CDS.632, g.215865.CDS.1516, g.215865.CDS.2511